Pathway: Biosynthesis of cofactors - Helianthus annuus (common sunflower) (part 1 of 2)
KEGG pathway han01240
Organism: Helianthus annuus (common sunflower) (Eukaryotes > Plants > Eudicots > Daisy family)
The steps and any description are KEGG's general ones. This genome's genes are matched to them by orthology.
Class: Pathway map

## Heme biosynthesis, plants and bacteria, glutamate => heme (module M00121, complete in this genome)
Step 1: L-Glutamate => L-Glutamyl-tRNA(Glu). tRNA(Glu) + L-Glutamate + ATP <=> L-Glutamyl-tRNA(Glu) + Diphosphate + AMP (R05578, EC 6.1.1.17). Catalysed by glutamyl-tRNA synthetase: 110904518, 110929310.
Step 2: L-Glutamyl-tRNA(Glu) => (S)-4-Amino-5-oxopentanoate. L-Glutamyl-tRNA(Glu) + NADPH + H+ <=> (S)-4-Amino-5-oxopentanoate + tRNA(Glu) + NADP+ (R04109, EC 1.2.1.70). Catalysed by glutamyl-tRNA reductase: 110883761, 110940197, 110941352.
Step 3: (S)-4-Amino-5-oxopentanoate => 5-Aminolevulinate. 5-Aminolevulinate <=> (S)-4-Amino-5-oxopentanoate (R02272, EC 5.4.3.8). Catalysed by glutamate-1-semialdehyde 2,1-aminomutase: 110879944, 110910990, 110917840.
Step 4: 5-Aminolevulinate => Porphobilinogen. 2 5-Aminolevulinate <=> Porphobilinogen + 2 H2O (R00036, EC 4.2.1.24). Catalysed by porphobilinogen synthase: 110920775.
Step 5: Porphobilinogen => Hydroxymethylbilane. 4 Porphobilinogen + H2O <=> Hydroxymethylbilane + 4 Ammonia (R00084, EC 2.5.1.61). Catalysed by hydroxymethylbilane synthase: 110866015, 110941586.
Step 6: Hydroxymethylbilane => Uroporphyrinogen III. Hydroxymethylbilane <=> Uroporphyrinogen III + H2O (R03165, EC 4.2.1.75). Catalysed by uroporphyrinogen-III synthase: 110879462, 110914275.
Step 7: Uroporphyrinogen III => Coproporphyrinogen III. Uroporphyrinogen III <=> Coproporphyrinogen III + 4 CO2 (R03197, EC 4.1.1.37). Catalysed by uroporphyrinogen decarboxylase: 110904940, 110923153.
Step 8: Coproporphyrinogen III => Protoporphyrinogen IX. Coproporphyrinogen III + Oxygen <=> Protoporphyrinogen IX + 2 CO2 + 2 H2O (R03220, EC 1.3.3.3). Catalysed by coproporphyrinogen III oxidase: 110930781.
Step 9: Protoporphyrinogen IX => Protoporphyrin. Protoporphyrinogen IX + 3 Oxygen <=> Protoporphyrin + 3 Hydrogen peroxide (R03222, EC 1.3.3.4). Catalysed by protoporphyrinogen/coproporphyrinogen III oxidase: 110878421, 110884411.
Step 10: Protoporphyrin => Heme. Protoporphyrin + Fe2+ <=> Heme + 2 H+ (R00310, EC 4.98.1.1). Catalysed by protoporphyrin/coproporphyrin ferrochelatase: 110899191, 110908466.

## Phylloquinone biosynthesis, chorismate (+ phytyl-PP) => phylloquinol (module M00932, complete in this genome)
Step 1: Chorismate <=> Isochorismate (R01717, EC 5.4.4.2). Catalysed by menaquinone-specific isochorismate synthase: 110907858; isochorismate synthase / 2-succinyl-5-enolpyruvyl-6-hydroxy-3-cyclohexene-1-carboxylate synthase / 2-succinyl-6-hydroxy-2,4-cyclohexadiene-1-carboxylate synthase / o-succinylbenzoate synthase: 110914946.
Step 2: Isochorismate => 2-Succinyl-5-enolpyruvyl-6-hydroxy-3-cyclohexene-1-carboxylate. Isochorismate + 2-Oxoglutarate <=> 2-Succinyl-5-enolpyruvyl-6-hydroxy-3-cyclohexene-1-carboxylate + CO2 (R08165, EC 2.2.1.9). Catalysed by isochorismate synthase / 2-succinyl-5-enolpyruvyl-6-hydroxy-3-cyclohexene-1-carboxylate synthase / 2-succinyl-6-hydroxy-2,4-cyclohexadiene-1-carboxylate synthase / o-succinylbenzoate synthase: 110914946.
Step 3: 2-Succinyl-5-enolpyruvyl-6-hydroxy-3-cyclohexene-1-carboxylate => (1R,6R)-6-Hydroxy-2-succinylcyclohexa-2,4-diene-1-carboxylate. 2-Succinyl-5-enolpyruvyl-6-hydroxy-3-cyclohexene-1-carboxylate <=> (1R,6R)-6-Hydroxy-2-succinylcyclohexa-2,4-diene-1-carboxylate + Pyruvate (R08166, EC 4.2.99.20). Catalysed by isochorismate synthase / 2-succinyl-5-enolpyruvyl-6-hydroxy-3-cyclohexene-1-carboxylate synthase / 2-succinyl-6-hydroxy-2,4-cyclohexadiene-1-carboxylate synthase / o-succinylbenzoate synthase: 110914946.
Step 4: (1R,6R)-6-Hydroxy-2-succinylcyclohexa-2,4-diene-1-carboxylate => 2-Succinylbenzoate. 2-Succinylbenzoate + H2O <=> (1R,6R)-6-Hydroxy-2-succinylcyclohexa-2,4-diene-1-carboxylate (R04031, EC 4.2.1.113). Catalysed by isochorismate synthase / 2-succinyl-5-enolpyruvyl-6-hydroxy-3-cyclohexene-1-carboxylate synthase / 2-succinyl-6-hydroxy-2,4-cyclohexadiene-1-carboxylate synthase / o-succinylbenzoate synthase: 110914946.
Step 5: 2-Succinylbenzoate => 2-Succinylbenzoyl-CoA. ATP + 2-Succinylbenzoate + CoA <=> AMP + Diphosphate + 2-Succinylbenzoyl-CoA (R04030, EC 6.2.1.26). Catalysed by o-succinylbenzoate---CoA ligase: 110937216.
Step 6: 2-Succinylbenzoyl-CoA => 1,4-Dihydroxy-2-naphthoyl-CoA. 2-Succinylbenzoyl-CoA <=> 1,4-Dihydroxy-2-naphthoyl-CoA + H2O (R07263, EC 4.1.3.36). Catalysed by naphthoate synthase: 110871684.
Step 7: 1,4-Dihydroxy-2-naphthoyl-CoA => 1,4-Dihydroxy-2-naphthoate. 1,4-Dihydroxy-2-naphthoyl-CoA + H2O <=> 1,4-Dihydroxy-2-naphthoate + CoA (R07262, EC 3.1.2.28). Catalysed by 1,4-dihydroxy-2-naphthoyl-CoA hydrolase: 110941223.
Step 8: 1,4-Dihydroxy-2-naphthoate => 2-Carboxy-1,4-naphthoquinone. Reaction R12254. No gene is listed for this step.
Step 9: 2-Carboxy-1,4-naphthoquinone + Phytyl diphosphate => 2-Phytyl-1,4-naphthoquinone. Phytyl diphosphate + 2-Carboxy-1,4-naphthoquinone <=> 2-Phytyl-1,4-naphthoquinone + Diphosphate + CO2 (R12255, EC 2.5.1.130). Catalysed by 2-carboxy-1,4-naphthoquinone phytyltransferase: 110885784.
Step 10: 2-Phytyl-1,4-naphthoquinone => Demethylphylloquinol. 2-Phytyl-1,4-naphthoquinone + NADPH + H+ <=> Demethylphylloquinol + NADP+ (R11061, EC 1.6.5.12). Catalysed by demethylphylloquinone reductase: 110873719.
Step 11: Demethylphylloquinol => Phylloquinol. Demethylphylloquinol + S-Adenosyl-L-methionine <=> Phylloquinol + S-Adenosyl-L-homocysteine (R04994, EC 2.1.1.329). Catalysed by demethylphylloquinol methyltransferase: 110895055.

## Riboflavin biosynthesis, plants and bacteria, GTP => riboflavin/FMN/FAD (module M00125, complete in this genome)
Step 1: GTP => 2,5-Diamino-6-(5-phospho-D-ribosylamino)pyrimidin-4(3H)-one. GTP + 4 H2O <=> Formate + 2,5-Diamino-6-(5-phospho-D-ribosylamino)pyrimidin-4(3H)-one + 2 Orthophosphate (R00425, EC 3.5.4.25). Catalysed by GTP cyclohydrolase II: 110881511; 3,4-dihydroxy 2-butanone 4-phosphate synthase / GTP cyclohydrolase II: 110881511, 110867829, 110885781, 110885782, 110917963.
Step 2: 2,5-Diamino-6-(5-phospho-D-ribosylamino)pyrimidin-4(3H)-one => 5-Amino-6-(5'-phosphoribosylamino)uracil. 2,5-Diamino-6-(5-phospho-D-ribosylamino)pyrimidin-4(3H)-one + H2O <=> 5-Amino-6-(5'-phosphoribosylamino)uracil + Ammonia (R03459, EC 3.5.4.26). Catalysed by diaminohydroxyphosphoribosylaminopyrimidine deaminase / 5-amino-6-(5-phosphoribosylamino)uracil reductase: 110865094, 110865097, 110916623, 110917766, 110926218.
Step 3: 5-Amino-6-(5'-phosphoribosylamino)uracil => 5-Amino-6-(5'-phospho-D-ribitylamino)uracil. 5-Amino-6-(5'-phospho-D-ribitylamino)uracil + NADP+ <=> 5-Amino-6-(5'-phosphoribosylamino)uracil + NADPH + H+ (R03458, EC 1.1.1.193). Catalysed by diaminohydroxyphosphoribosylaminopyrimidine deaminase / 5-amino-6-(5-phosphoribosylamino)uracil reductase: 110865094, 110865097, 110916623, 110917766, 110926218.
Step 4: 5-Amino-6-(5'-phospho-D-ribitylamino)uracil => 5-Amino-6-(1-D-ribitylamino)uracil. 5-Amino-6-(5'-phospho-D-ribitylamino)uracil + H2O <=> 5-Amino-6-(1-D-ribitylamino)uracil + Orthophosphate (R07280, EC 3.1.3.104). Catalysed by FMN hydrolase / 5-amino-6-(5-phospho-D-ribitylamino)uracil phosphatase: 110889327; 5-amino-6-(5-phospho-D-ribitylamino)uracil phosphatase: 110867696, 110867891, 110922964.
Step 5: New starting compound: D-Ribulose 5-phosphate => L-3,4-Dihydroxybutan-2-one 4-phosphate. D-Ribulose 5-phosphate <=> L-3,4-Dihydroxybutan-2-one 4-phosphate + Formate (R07281, EC 4.1.99.12). Catalysed by 3,4-dihydroxy 2-butanone 4-phosphate synthase / GTP cyclohydrolase II: 110881511, 110867829, 110885781, 110885782, 110917963.
Step 6: 5-Amino-6-(1-D-ribitylamino)uracil + L-3,4-Dihydroxybutan-2-one 4-phosphate => 6,7-Dimethyl-8-(D-ribityl)lumazine. 5-Amino-6-(1-D-ribitylamino)uracil + L-3,4-Dihydroxybutan-2-one 4-phosphate <=> 6,7-Dimethyl-8-(D-ribityl)lumazine + 2 H2O + Orthophosphate (R04457, EC 2.5.1.78). Catalysed by 6,7-dimethyl-8-ribityllumazine synthase: 110897698, 110897701.
Step 7: 6,7-Dimethyl-8-(D-ribityl)lumazine => Riboflavin. 2 6,7-Dimethyl-8-(D-ribityl)lumazine <=> Riboflavin + 5-Amino-6-(1-D-ribitylamino)uracil (R00066, EC 2.5.1.9). Catalysed by riboflavin synthase: 110864753, 110864882, 110864883.
Step 8: Riboflavin => FMN. ATP + Riboflavin <=> ADP + FMN (R00549, EC 2.7.1.26). Catalysed by riboflavin kinase / FMN hydrolase: 110874796, 110926472, 110937919.
Step 9: FMN => FAD. ATP + FMN <=> Diphosphate + FAD (R00161, EC 2.7.7.2). Catalysed by FAD synthetase: 110929723.

## Ascorbate biosynthesis, plants, fructose-6P => ascorbate (module M00114, complete in this genome)
Step 1: D-Fructose 6-phosphate => D-Mannose 6-phosphate. D-Mannose 6-phosphate <=> D-Fructose 6-phosphate (R00772, EC 5.3.1.8). Catalysed by mannose-6-phosphate isomerase: 110889802, 110895391, 110910896.
Step 2: D-Mannose 6-phosphate <=> D-Mannose 1-phosphate (R01818, EC 5.4.2.8). Catalysed by phosphomannomutase: 110864768, 110937672.
Step 3: D-Mannose 1-phosphate => GDP-mannose. GTP + D-Mannose 1-phosphate <=> Diphosphate + GDP-mannose (R00885, EC 2.7.7.13). Catalysed by mannose-1-phosphate guanylyltransferase: 110868868, 110877712, 110879258, 110879772, 110886497, 110913000, 110935880.
Step 4: GDP-mannose <=> GDP-L-galactose (R00889, EC 5.1.3.18). Catalysed by GDP-D-mannose 3', 5'-epimerase: 110900140, 110930994.
Step 5: GDP-L-galactose => beta-L-Galactose 1-phosphate. GDP-L-galactose + D-Mannose 1-phosphate <=> beta-L-Galactose 1-phosphate + GDP-mannose (R07678, EC 2.7.7.69). Catalysed by GDP-L-galactose phosphorylase: 110873602, 110910786, 110942108.
Step 6: beta-L-Galactose 1-phosphate => L-Galactose. beta-L-Galactose 1-phosphate + H2O <=> L-Galactose + Orthophosphate (R07674, EC 3.1.3.93). Catalysed by inositol-phosphate phosphatase / L-galactose 1-phosphate phosphatase: 110918067, 110923354, 110923355.
Step 7: L-Galactose => L-Galactono-1,4-lactone. L-Galactose + NAD+ <=> L-Galactono-1,4-lactone + NADH + H+ (R07675, EC 1.1.1.316). Catalysed by L-galactose dehydrogenase: 110877998.
Step 8: L-Galactono-1,4-lactone => Ascorbate. L-Galactono-1,4-lactone + 2 Ferricytochrome c <=> Ascorbate + 2 Ferrocytochrome c + 2 H+ (R00640, EC 1.3.2.3). Catalysed by L-galactono-1,4-lactone dehydrogenase: 110897681.

## Tetrahydrofolate biosynthesis, GTP => THF (module M00126, complete in this genome)
Step 1: GTP => Formamidopyrimidine nucleoside triphosphate. GTP + H2O <=> Formamidopyrimidine nucleoside triphosphate (R00428, EC 3.5.4.16). Catalysed by GTP cyclohydrolase IA: 110871823.
Step 2: Formamidopyrimidine nucleoside triphosphate => 2,5-Diaminopyrimidine nucleoside triphosphate. Formamidopyrimidine nucleoside triphosphate + H2O <=> 2,5-Diaminopyrimidine nucleoside triphosphate + Formate (R05046, EC 3.5.4.16). Catalysed by GTP cyclohydrolase IA: 110871823.
Step 3: 2,5-Diaminopyrimidine nucleoside triphosphate <=> 2,5-Diamino-6-(5'-triphosphoryl-3',4'-trihydroxy-2'-oxopentyl)-amino-4-oxopyrimidine (R05048, EC 3.5.4.16). Catalysed by GTP cyclohydrolase IA: 110871823.
Step 4: 2,5-Diamino-6-(5'-triphosphoryl-3',4'-trihydroxy-2'-oxopentyl)-amino-4-oxopyrimidine => 7,8-Dihydroneopterin 3'-triphosphate. 7,8-Dihydroneopterin 3'-triphosphate + H2O <=> 2,5-Diamino-6-(5'-triphosphoryl-3',4'-trihydroxy-2'-oxopentyl)-amino-4-oxopyrimidine (R04639, EC 3.5.4.16). Catalysed by GTP cyclohydrolase IA: 110871823.
Step 5: 7,8-Dihydroneopterin 3'-triphosphate => Dihydroneopterin phosphate. Reaction R04638. No gene is listed for this step.
Step 6: Dihydroneopterin phosphate => 7,8-Dihydroneopterin. Reaction R04621. No gene is listed for this step.
- Alternative to steps 5-6: 7,8-Dihydroneopterin 3'-triphosphate => 7,8-Dihydroneopterin. 7,8-Dihydroneopterin 3'-triphosphate + 3 H2O <=> 7,8-Dihydroneopterin + 3 Orthophosphate (R04620, EC 3.1.3.1). Catalysed by alkaline phosphatase D: 110907952.
Step 7: 7,8-Dihydroneopterin => 6-(Hydroxymethyl)-7,8-dihydropterin. 7,8-Dihydroneopterin <=> Glycolaldehyde + 6-(Hydroxymethyl)-7,8-dihydropterin (R03504, EC 4.1.2.25). Catalysed by 7,8-dihydroneopterin aldolase/epimerase/oxygenase: 110898218, 110940628.
Step 8: 6-(Hydroxymethyl)-7,8-dihydropterin => 6-Hydroxymethyl-7,8-dihydropterin diphosphate. ATP + 6-(Hydroxymethyl)-7,8-dihydropterin <=> AMP + 6-Hydroxymethyl-7,8-dihydropterin diphosphate (R03503, EC 2.7.6.3). Catalysed by 2-amino-4-hydroxy-6-hydroxymethyldihydropteridine diphosphokinase / dihydropteroate synthase: 110895339, 110930934.
Step 9: From the product of step 7: 6-(Hydroxymethyl)-7,8-dihydropterin => Dihydropteroate. 6-(Hydroxymethyl)-7,8-dihydropterin + 4-Aminobenzoate <=> Dihydropteroate + H2O (R03066, EC 2.5.1.15). Catalysed by 2-amino-4-hydroxy-6-hydroxymethyldihydropteridine diphosphokinase / dihydropteroate synthase: 110895339, 110930934.
Step 10: From the product of step 8: 6-Hydroxymethyl-7,8-dihydropterin diphosphate => Dihydropteroate. 6-Hydroxymethyl-7,8-dihydropterin diphosphate + 4-Aminobenzoate <=> Diphosphate + Dihydropteroate (R03067, EC 2.5.1.15). Catalysed by 2-amino-4-hydroxy-6-hydroxymethyldihydropteridine diphosphokinase / dihydropteroate synthase: 110895339, 110930934.
Step 11: Dihydropteroate => Dihydrofolate. ATP + Dihydropteroate + L-Glutamate <=> ADP + Orthophosphate + Dihydrofolate (R02237, EC 6.3.2.12, 6.3.2.17). Catalysed by folylpolyglutamate synthase: 110872630, 110877709, 110885412; dihydrofolate synthase: 110905160.
Step 12: Dihydrofolate <=> Tetrahydrofolate. Tetrahydrofolate + NAD+ <=> Dihydrofolate + NADH + H+ (R00936, EC 1.5.1.3). Catalysed by dihydrofolate reductase: 110912216; dihydrofolate reductase / thymidylate synthase: 110900389, 110929462. Alternatively: Tetrahydrofolate + NADP+ <=> Dihydrofolate + NADPH + H+ (R00939, EC 1.5.1.3). Catalysed by dihydrofolate reductase: 110912216; dihydrofolate reductase / thymidylate synthase: 110900389, 110929462.

## Tocopherol/tocotorienol biosynthesis, homogentisate + phytyl/geranylgeranyl-PP => tocopherol/tocotorienol (module M00112, complete in this genome)
Step 1: Phytyl diphosphate + Homogentisate => 2-Methyl-6-phytylquinol. Phytyl diphosphate + Homogentisate <=> 2-Methyl-6-phytylquinol + Diphosphate + CO2 (R07500, EC 2.5.1.115). Catalysed by homogentisate phytyltransferase / homogentisate geranylgeranyltransferase: 110875595, 110877485, 110883007, 110883031, 110886147, 110894007, 110901342, 110901343.
Step 2: 2-Methyl-6-phytylquinol => 2,3-Dimethyl-5-phytylquinol. 2-Methyl-6-phytylquinol + S-Adenosyl-L-methionine <=> 2,3-Dimethyl-5-phytylquinol + S-Adenosyl-L-homocysteine (R07501, EC 2.1.1.295). Catalysed by MPBQ/MSBQ methyltransferase: 110865372, 110937001.
Step 3: 2,3-Dimethyl-5-phytylquinol <=> gamma-Tocopherol (R07502, EC 5.5.1.24). Catalysed by tocopherol cyclase: 110873807.
Step 4: gamma-Tocopherol => alpha-Tocopherol. S-Adenosyl-L-methionine + gamma-Tocopherol <=> S-Adenosyl-L-homocysteine + alpha-Tocopherol (R07236, EC 2.1.1.95). Catalysed by tocopherol O-methyltransferase: 110872346, 110872347, 110890669.
Step 5: From the product of step 1: 2-Methyl-6-phytylquinol <=> delta-Tocopherol (R07503, EC 5.5.1.24). Catalysed by tocopherol cyclase: 110873807.
Step 6: delta-Tocopherol => beta-Tocopherol. delta-Tocopherol + S-Adenosyl-L-methionine <=> beta-Tocopherol + S-Adenosyl-L-homocysteine (R07504, EC 2.1.1.95). Catalysed by tocopherol O-methyltransferase: 110872346, 110872347, 110890669.
Step 7: From the substrate of step 1: Geranylgeranyl diphosphate + Homogentisate => 6-Geranylgeranyl-2-methylbenzene-1,4-diol. Geranylgeranyl diphosphate + Homogentisate <=> Diphosphate + 6-Geranylgeranyl-2-methylbenzene-1,4-diol + CO2 (R10708, EC 2.5.1.116). Catalysed by homogentisate phytyltransferase / homogentisate geranylgeranyltransferase: 110875595, 110877485, 110883007, 110883031, 110886147, 110894007, 110901342, 110901343.
Step 8: 6-Geranylgeranyl-2-methylbenzene-1,4-diol => 6-Geranylgeranyl-2,3-dimethylbenzene-1,4-diol. S-Adenosyl-L-methionine + 6-Geranylgeranyl-2-methylbenzene-1,4-diol <=> S-Adenosyl-L-homocysteine + 6-Geranylgeranyl-2,3-dimethylbenzene-1,4-diol (R10710, EC 2.1.1.295). Catalysed by MPBQ/MSBQ methyltransferase: 110865372, 110937001.
Step 9: 6-Geranylgeranyl-2,3-dimethylbenzene-1,4-diol => gamma-Tocotrienol. gamma-Tocotrienol <=> 6-Geranylgeranyl-2,3-dimethylbenzene-1,4-diol (R10624, EC 5.5.1.24). Catalysed by tocopherol cyclase: 110873807.
Step 10: gamma-Tocotrienol => alpha-Tocotrienol. S-Adenosyl-L-methionine + gamma-Tocotrienol <=> S-Adenosyl-L-homocysteine + alpha-Tocotrienol (R10491, EC 2.1.1.95). Catalysed by tocopherol O-methyltransferase: 110872346, 110872347, 110890669.
Step 11: From the product of step 7: 6-Geranylgeranyl-2-methylbenzene-1,4-diol => delta-Tocotrienol. delta-Tocotrienol <=> 6-Geranylgeranyl-2-methylbenzene-1,4-diol (R10623, EC 5.5.1.24). Catalysed by tocopherol cyclase: 110873807.
Step 12: delta-Tocotrienol => beta-Tocotrienol. S-Adenosyl-L-methionine + delta-Tocotrienol <=> S-Adenosyl-L-homocysteine + beta-Tocotrienol (R10492, EC 2.1.1.95). Catalysed by tocopherol O-methyltransferase: 110872346, 110872347, 110890669.

## Thiamine biosynthesis, plants, AIR (+ NAD+) => TMP/thiamine/TPP (module M00897, complete in this genome)
Step 1: Glycine + NAD+ => ADP-5-ethyl-4-methylthiazole-2-carboxylate. NAD+ + Glycine + [Protein]-L-cysteine <=> ADP-5-ethyl-4-methylthiazole-2-carboxylate + Nicotinamide + [Protein]-dehydroalanine + 3 H2O (R10685, EC 2.4.2.60). Catalysed by cysteine-dependent adenosine diphosphate thiazole synthase: 110890327, 110912864.
Step 2: ADP-5-ethyl-4-methylthiazole-2-carboxylate => 2-(2-Carboxy-4-methylthiazol-5-yl)ethyl phosphate. Reaction R10711. No gene is listed for this step.
Step 3: New starting compound: Aminoimidazole ribotide => 4-Amino-2-methyl-5-(phosphooxymethyl)pyrimidine. Aminoimidazole ribotide + S-Adenosyl-L-methionine <=> 4-Amino-2-methyl-5-(phosphooxymethyl)pyrimidine + 5'-Deoxyadenosine + L-Methionine + Formate + CO (R03472, EC 4.1.99.17). Catalysed by phosphomethylpyrimidine synthase: 110885420, 110897428.
Step 4: 4-Amino-2-methyl-5-(phosphooxymethyl)pyrimidine => 4-Amino-5-hydroxymethyl-2-methylpyrimidine diphosphate. ATP + 4-Amino-2-methyl-5-(phosphooxymethyl)pyrimidine <=> ADP + 4-Amino-5-hydroxymethyl-2-methylpyrimidine diphosphate (R04509, EC 2.7.4.7). Catalysed by hydroxymethylpyrimidine kinase / phosphomethylpyrimidine kinase / thiamine-phosphate diphosphorylase: 110915097.
Step 5: 4-Amino-5-hydroxymethyl-2-methylpyrimidine diphosphate + 2-(2-Carboxy-4-methylthiazol-5-yl)ethyl phosphate => Thiamin monophosphate. 4-Amino-5-hydroxymethyl-2-methylpyrimidine diphosphate + 2-(2-Carboxy-4-methylthiazol-5-yl)ethyl phosphate <=> Thiamin monophosphate + Diphosphate + CO2 (R10712, EC 2.5.1.3). Catalysed by hydroxymethylpyrimidine kinase / phosphomethylpyrimidine kinase / thiamine-phosphate diphosphorylase: 110915097.
Step 6: Thiamin monophosphate => Thiamine. Thiamin monophosphate + H2O <=> Thiamine + Orthophosphate (R02135, EC 3.1.3.100). Catalysed by thiamine phosphate phosphatase / amino-HMP aminohydrolase: 110883947, 110889559, 110908263, 110909149.
Step 7: Thiamine => Thiamin diphosphate. ATP + Thiamine <=> AMP + Thiamin diphosphate (R00619, EC 2.7.6.2). Catalysed by thiamine pyrophosphokinase: 110884256, 110910129.

## Pyrimidine ribonucleotide biosynthesis, UMP => UDP/UTP,CDP/CTP (module M00052, complete in this genome)
Step 1: UMP <=> UDP. ATP + UMP <=> ADP + UDP (R00158, EC 2.7.4.14, 2.7.4.22). Catalysed by uridylate kinase: 110885925; UMP-CMP kinase: 110890827, 110894421, 110905050, 110915062, 110935517.
Step 2: UDP <=> UTP. ATP + UDP <=> ADP + UTP (R00156, EC 2.7.4.6). Catalysed by nucleoside-diphosphate kinase: 110873594, 110890832, 110915759, 110930566.
Step 3: UTP => CTP. ATP + UTP + Ammonia <=> ADP + Orthophosphate + CTP (R00571, EC 6.3.4.2). Catalysed by CTP synthase: 110883853, 110908802, 110940232, 110942232. Alternatively: ATP + UTP + L-Glutamine + H2O <=> ADP + Orthophosphate + CTP + L-Glutamate (R00573, EC 6.3.4.2). Catalysed by CTP synthase: 110883853, 110908802, 110940232, 110942232.
Step 4: CTP <=> CDP. ATP + CDP <=> ADP + CTP (R00570, EC 2.7.4.6). Catalysed by nucleoside-diphosphate kinase: 110873594, 110890832, 110915759, 110930566.

## NAD biosynthesis, aspartate => quinolinate => NAD (module M00115, complete in this genome)
Step 1: L-Aspartate => Iminoaspartate. L-Aspartate + Oxygen <=> Iminoaspartate + Hydrogen peroxide (R00481, EC 1.4.3.16). Catalysed by L-aspartate oxidase: 110910080.
Step 2: Iminoaspartate => Quinolinate. Quinolinate + 2 H2O + Orthophosphate <=> Iminoaspartate + Glycerone phosphate (R04292, EC 2.5.1.72). Catalysed by quinolinate synthase: 110916544.
Step 3: Quinolinate => Nicotinate D-ribonucleotide. Nicotinate D-ribonucleotide + Diphosphate + CO2 <=> Quinolinate + 5-Phospho-alpha-D-ribose 1-diphosphate (R03348, EC 2.4.2.19). Catalysed by nicotinate-nucleotide pyrophosphorylase (carboxylating): 110912366.
Step 4: Nicotinate D-ribonucleotide => Deamino-NAD+. ATP + Nicotinate D-ribonucleotide <=> Diphosphate + Deamino-NAD+ (R03005, EC 2.7.7.1, 2.7.7.18). Catalysed by nicotinamide mononucleotide adenylyltransferase: 110929506.
Step 5: Deamino-NAD+ => NAD+. ATP + Deamino-NAD+ + L-Glutamine + H2O <=> AMP + Diphosphate + NAD+ + L-Glutamate (R00257, EC 6.3.5.1). Catalysed by NAD+ synthase (glutamine-hydrolysing): 110864444, 110930259.

## Coenzyme A biosynthesis, pantothenate => CoA (module M00120, complete in this genome)
Step 1: Pantothenate => D-4'-Phosphopantothenate. ATP + Pantothenate <=> ADP + D-4'-Phosphopantothenate (R03018, EC 2.7.1.33). Catalysed by type II pantothenate kinase: 110895051.
Step 2: D-4'-Phosphopantothenate => (R)-4'-Phosphopantothenoyl-L-cysteine. ATP + D-4'-Phosphopantothenate + L-Cysteine <=> AMP + Diphosphate + (R)-4'-Phosphopantothenoyl-L-cysteine (R04230, EC 6.3.2.51). Catalysed by phosphopantothenate---cysteine ligase (ATP): 110942323, 110942448, 110942460.
Step 3: (R)-4'-Phosphopantothenoyl-L-cysteine => Pantetheine 4'-phosphate. (R)-4'-Phosphopantothenoyl-L-cysteine <=> Pantetheine 4'-phosphate + CO2 (R03269, EC 4.1.1.36). Catalysed by phosphopantothenoylcysteine decarboxylase: 110911714, 110935922.
Step 4: Pantetheine 4'-phosphate => Dephospho-CoA. ATP + Pantetheine 4'-phosphate <=> Diphosphate + Dephospho-CoA (R03035, EC 2.7.7.3). Catalysed by pantetheine-phosphate adenylyltransferase: 110878871.
Step 5: Dephospho-CoA => CoA. ATP + Dephospho-CoA <=> ADP + CoA (R00130, EC 2.7.1.24). Catalysed by dephospho-CoA kinase: 110864245, 110937364.

## Biotin biosynthesis, pimeloyl-ACP/CoA => biotin (module M00123, complete in this genome)
Step 1: Pimeloyl-[acyl-carrier protein] => 8-Amino-7-oxononanoate. Pimeloyl-[acyl-carrier protein] + L-Alanine <=> 8-Amino-7-oxononanoate + Acyl-carrier protein + CO2 (R10124, EC 2.3.1.47). Catalysed by 8-amino-7-oxononanoate synthase: 110912134.
Step 2: New starting compound: Pimeloyl-CoA => 8-Amino-7-oxononanoate. Pimeloyl-CoA + L-Alanine <=> 8-Amino-7-oxononanoate + CoA + CO2 (R03210, EC 2.3.1.47). Catalysed by 8-amino-7-oxononanoate synthase: 110912134.
Step 3: 8-Amino-7-oxononanoate => 7,8-Diaminononanoate. S-Adenosyl-L-methionine + 8-Amino-7-oxononanoate <=> S-Adenosyl-4-methylthio-2-oxobutanoate + 7,8-Diaminononanoate (R03231, EC 2.6.1.62). Catalysed by bifunctional dethiobiotin synthetase / spermidine---8-amino-7-oxononanoate transaminase: 110929120.
Step 4: 7,8-Diaminononanoate => Dethiobiotin. ATP + 7,8-Diaminononanoate + CO2 <=> ADP + Orthophosphate + Dethiobiotin (R03182, EC 6.3.3.3). Catalysed by bifunctional dethiobiotin synthetase / spermidine---8-amino-7-oxononanoate transaminase: 110929120.
Step 5: Dethiobiotin => Biotin. Dethiobiotin + Sulfur donor + 2 S-Adenosyl-L-methionine + 2 e- + 2 H+ <=> Biotin + 2 L-Methionine + 2 5'-Deoxyadenosine (R01078, EC 2.8.1.6). Catalysed by biotin synthase: 110908509.

## Molybdenum cofactor biosynthesis, GTP => molybdenum cofactor (module M00880, complete in this genome)
Step 1: GTP => (8S)-3',8-Cyclo-7,8-dihydroguanosine 5'-triphosphate. GTP + S-Adenosyl-L-methionine + Reduced acceptor <=> (8S)-3',8-Cyclo-7,8-dihydroguanosine 5'-triphosphate + 5'-Deoxyadenosine + L-Methionine + Acceptor (R09394, EC 4.1.99.22). Catalysed by GTP 3',8-cyclase: 110915092.
Step 2: (8S)-3',8-Cyclo-7,8-dihydroguanosine 5'-triphosphate => Precursor Z. (8S)-3',8-Cyclo-7,8-dihydroguanosine 5'-triphosphate + H2O <=> Precursor Z + Diphosphate (R11372, EC 4.6.1.17). Catalysed by cyclic pyranopterin monophosphate synthase: 110864837.
Step 3: Precursor Z => Molybdopterin. Precursor Z + 2 Thiocarboxy-[sulfur-carrier protein] <=> Molybdopterin + 2 Sulfur-carrier protein (R09395, EC 2.8.1.12). Catalysed by molybdopterin synthase catalytic subunit: 110886107.
Step 4: Molybdopterin => Adenylated molybdopterin. ATP + Molybdopterin <=> Diphosphate + Adenylated molybdopterin (R09726, EC 2.7.7.75). Catalysed by gephyrin: 110865639.
Step 5: Adenylated molybdopterin => Molybdoenzyme molybdenum cofactor. Adenylated molybdopterin + Molybdate <=> Molybdoenzyme molybdenum cofactor + AMP + H2O (R09735, EC 2.10.1.1). Catalysed by gephyrin: 110865639.

## Adenine ribonucleotide biosynthesis, IMP => ADP,ATP (module M00049, complete in this genome)
Step 1: IMP => N6-(1,2-Dicarboxyethyl)-AMP. GTP + IMP + L-Aspartate <=> GDP + Orthophosphate + N6-(1,2-Dicarboxyethyl)-AMP (R01135, EC 6.3.4.4). Catalysed by adenylosuccinate synthase: 110864955, 110912570.
Step 2: N6-(1,2-Dicarboxyethyl)-AMP => AMP. N6-(1,2-Dicarboxyethyl)-AMP <=> Fumarate + AMP (R01083, EC 4.3.2.2). Catalysed by adenylosuccinate lyase: 110868960, 110904915.
Step 3: AMP => ADP. ATP + AMP <=> 2 ADP (R00127, EC 2.7.4.3). Catalysed by adenylate kinase: 110865172, 110877716, 110878423, 110883352, 110888755, 110898312, 110904366, 110915727, 110924509, 110941619; adenylate kinase: 110901179.
Step 4: ADP => ATP. ATP + NDP <=> ADP + Nucleoside triphosphate (R00331, EC 2.7.4.6). Catalysed by nucleoside-diphosphate kinase: 110873594, 110890832, 110915759, 110930566.
